One subsystem of 1229492.3 (emmamglass/PATHGENN), a genome-scale metabolic model of Staphylococcus aureus 08BA02176: 18 reactions and 23 genes.
The model file names no subsystems; reactions are grouped by the subsystem or pathway that their identifiers have in BiGG, VMH, KEGG or MetaCyc, so a group may be only a fragment of its pathway.
Gene identifiers with a prefix, such as sug:SAPIG1423, appear to be sequence matches in KEGG and can belong to other species.

reaction | equation | compartment | EC | gene rule | PMID
Protein-N(pai)-phosphohistidine:sugar N(pai)-phosphotransferase | N-Acetylmuramate + Protein N-pros-phosphohistidine ⇌ Protein histidine + 2-acetamido-3-O-[(1R)-1-carboxylatoethyl]-2-deoxy-6-O-phosphonato-beta-D-glucopyranose | cytosol | 2.7.1.69 | sug:SAPIG1423 or fsa:C5Q98_03275 | -
Protein-N(pai)-phosphohistidine:sugar N(pai)-phosphotransferase | N-Acetyl-beta-D-glucosamine + Protein N-pros-phosphohistidine ⇌ N-Acetyl-D-glucosamine 6-phosphate + Protein histidine | cytosol | 2.7.1.69 | sug:SAPIG1778 | -
N-Acetylmuramate 6-Phosphate Hydro-Lyase (N-Acetyl-D-Glucosamine 6-Phosphate Forming) | 2-acetamido-3-O-[(1R)-1-carboxylatoethyl]-2-deoxy-6-O-phosphonato-beta-D-glucopyranose + H2O ⇌ N-Acetyl-D-glucosamine 6-phosphate + D-Lactate | cytosol | 4.2.1.126 | sug:SAPIG0209 | -
N-Acetyl-D-glucosamine-6-phosphate amidohydrolase | H2O + N-Acetyl-D-glucosamine 6-phosphate ⇌ D-Glucosamine phosphate + Acetate | cytosol | 3.5.1.25 | sug:SAPIG0778 | -
Glucosamine-Phosphate N-Acetyltransferase | Acetyl-CoA + D-Glucosamine phosphate → CoA + H+ + N-Acetyl-D-glucosamine 6-phosphate | cytosol | 2.3.1.4 | niw:Nisw_02175 | -
N-Acetyl-D-glucosamine 6-phosphate 2-epimerase | N-Acetyl-D-glucosamine 6-phosphate ⇌ N-Acetylmannosamine 6-phosphate | cytosol | 5.1.3.9 | suz:MS7_0308 | -
Phosphoglucosamine Mutase | D-Glucosamine phosphate ⇌ D-Glucosamine1-phosphate | cytosol | 5.4.2.10 | sau:SA1965 | -
Glucosamine-1-Phosphate N-Acetyltransferase | Acetyl-CoA + D-Glucosamine1-phosphate → CoA + H+ + N-Acetyl-D-glucosamine1-phosphate | cytosol | 2.3.1.157 | sug:SAPIG0565 | -
Udp-N-Acetylglucosamine Diphosphorylase | N-Acetyl-D-glucosamine1-phosphate + UTP ⇌ PPi + UDP-N-acetylglucosamine | cytosol | 2.7.7.23 | pmq:PM3016_6624 or sug:SAPIG0565 | -
Udp-N-Acetylglucosamine Hydro-Lyase (Inverting; Udp-2-Acetamido-2,6-Dideoxy-Beta-L-Arabino-Hexos-4-Ulose-Forming) | UDP-N-acetylglucosamine → UDP-2-acetamido-2,6-dideoxy-beta-L-arabino-4-hexulose + H2O | cytosol | 4.2.1.115 | sau:SA0148 or gah:GAH_01467 | -
UDP-N-acetyl-D-glucosamine 2-epimerase | UDP-N-acetylglucosamine ⇌ UDP-N-acetyl-D-mannosamine | cytosol | 5.1.3.14 | sug:SAPIG0178 or sug:SAPIG2153 or aem:CK911_10465 | -
UDP-N-acetyl-D-mannosamine:NAD+ 1-oxidoreductase | UDP-N-acetyl-D-mannosamine + H2O + 2 NAD ⇌ UDP-N-acetyl-D-mannosaminouronate + 2 NADH + 3 H+ | cytosol | 1.1.1.-, 1.1.1.336 | sud:ST398NM01_0177 | -
Phosphoenolpyruvate:Udp-N-Acetyl-D-Glucosamine 1-Carboxyvinyl-Transferase | UDP-N-acetylglucosamine + Phosphoenolpyruvate → UDP-N-acetylglucosamine enolpyruvate + Phosphate | cytosol | 2.5.1.7 | sar:SAR2188 or sug:SAPIG2166 | -
UDP-N-acetylmuramate:NADP+ oxidoreductase | NADP + UDP-MurNAc ⇌ NADPH + H+ + UDP-N-acetylglucosamine enolpyruvate | cytosol | 1.1.1.158, 1.3.1.98 | sud:ST398NM01_0814 | -
UDP-N-acetylmuramate:NADP+ oxidoreductase | UDP-MurNAc + NAD ⇌ NADH + H+ + UDP-N-acetylglucosamine enolpyruvate | cytosol | 1.1.1.158, 1.3.1.98 | sud:ST398NM01_0814 | -
D-Glucosamine-6-Phosphate Aminohydrolase (Ketol Isomerizing) | H2O + D-Glucosamine phosphate ⇌ NH3 + 6-O-phosphonato-beta-D-fructofuranose | cytosol | 3.5.99.6 | sud:ST398NM01_0644 or sbac:BVH56_02370 | -
Udp-4-Deoxy-4-Formamido-L-Arabinose:Undecaprenyl-Phosphate 4-Deoxy-4-Formamido-L-Arabinosyltransferase | UDP-L-Ara4FN + H+ + Undecaprenylphosphate ⇌ Undecaprenyl phosphate alpha-L-Ara4FN + UDP | cytosol | 2.4.2.-, 2.7.8.30 | dav:DESACE_07045 | -
N-Acetylneuraminate pyruvate-lyase (N-acetyl-D-mannosamine-forming) | 5-acetamido-3,5-dideoxy-D-glycero-beta-D-galacto-non-2-ulopyranosonate ⇌ N-Acetyl-D-mannosamine + Pyruvate | cytosol | 4.1.3.3 | sud:ST398NM01_0328 | -

Genes: pmq:PM3016_6624, sug:SAPIG0565, sau:SA0148, gah:GAH_01467, sug:SAPIG0209, sug:SAPIG0778, niw:Nisw_02175, sud:ST398NM01_0177, sug:SAPIG1423, fsa:C5Q98_03275, sug:SAPIG0178, sug:SAPIG2153, aem:CK911_10465, sug:SAPIG1778, dav:DESACE_07045, sau:SA1965, sud:ST398NM01_0644, sbac:BVH56_02370, sar:SAR2188, sug:SAPIG2166, suz:MS7_0308, sud:ST398NM01_0814, sud:ST398NM01_0328

Subsystem: Amino sugar and nucleotide sugar metabolism